C5-Branched dibasic acid metabolism in Lachancea thermotolerans (strain ATCC 56472 / CBS 6340 / NRRL Y-8284)
Subsystem of Path2Models BMID000000140749, a genome-scale metabolic model of Lachancea thermotolerans (strain ATCC 56472 / CBS 6340 / NRRL Y-8284). It holds 2 reactions and 3 genes.
The model assigns no subsystems; reactions are grouped by the KEGG pathway of their KEGG reaction, so a group may be only a fragment of its pathway. Arrows are two-way because the pipeline did not curate directions.

1. pyruvate:pyruvate acetaldehydetransferase (decarboxylating), EC 2.2.1.6, 4.1.3.18
   H(+) + 2 pyruvate <-> CO(2) + 2-acetyllactate  (intracellular)
   Genes: ILV2 [KLTH0D04532g] or ILV6 [KLTH0H12342g]
   KEGG R00006, R00226

2. (2R,3S)-3-methylmalate:NAD+ oxidoreductase, EC 1.1.1.85, 1.1.1.n5
   NADH(2-) + CO(2) + 2-oxobutanoate <-> D-erythro-3-methylmalate(2-) + NAD(+)  (intracellular)
   Genes: LEU2 [KLTH0H12188g]
   KEGG R00994

Genes: LEU2, ILV2, ILV6